A KEGG organism pathway
Organism: Synechococcus sp. CC9605 (Prokaryotes > Bacteria > Cyanobacteriota > Synechococcus)
Projected from a reference pathway through KEGG orthologs, so not all of it need apply to this organism.

Reactions
- Hexadecanoic acid <=> Palmitoyl-CoA. ATP + Hexadecanoic acid + CoA <=> AMP + Palmitoyl-CoA + Diphosphate (R01280, EC 6.2.1.3). Catalysed by long-chain-fatty-acid---CoA ligase: Syncc9605_2011.
- Aldehyde <=> Fatty acid. Aldehyde + NAD+ + H2O <=> Fatty acid + NADH + H+ (R00631, EC 1.2.1.3). Catalysed by aldehyde dehydrogenase (NAD+): Syncc9605_0497.

The pathway described above: Fatty acid degradation - Synechococcus sp. CC9605
KEGG pathway syd00071
Class: Metabolism > Lipid metabolism

Modules complete in this genome
- beta-Oxidation, acyl-CoA synthesis (M00086)
